One subsystem of AGORA2 Klebsiella pneumoniae VAKPC276, a genome-scale metabolic model of Klebsiella pneumoniae VAKPC276, version 2.01: 27 reactions and 43 genes.
Reactions are grouped by the subsystem they have in other AGORA2 strains.

1. 4-amino-4-deoxychorismate synthase, EC 2.6.1.85
   chorismate + L-glutamine -> 4-amino-4-deoxychorismate + L-glutamate  (cytoplasm)
   Genes: HK39_RS13885 or HK39_RS25620 or HK39_RS18260

2. 4-aminobenzoate synthase, EC 4.1.3.38
   4-amino-4-deoxychorismate -> 4-Aminobenzoate + H+ + Pyruvate  (cytoplasm)
   Genes: HK39_RS17155 or WP_002900669.1

3. dihydropteroate synthase, EC 2.5.1.15
   2-Amino-4-hydroxy-6-hydroxymethyl-7,8-dihydropteridine + 4-Aminobenzoate -> Dihydropteroate + H2O  (cytoplasm)
   Genes: HK39_RS13115 or WP_002918371.1 or WP_002898157.1

4. dihydrofolate synthase, EC 6.3.2.12
   ATP + Dihydropteroate + L-glutamate -> ADP + 7,8-Dihydrofolate + H+ + phosphate  (cytoplasm)
   Genes: HK39_RS19045 and HK39_RS19045

5. dihydrofolate reductase, EC 1.5.1.3
   7,8-Dihydrofolate + NADP+ <-> Folate + NADPH  (cytoplasm)
   Genes: HK39_RS03580 or WP_002888320.1 or HK39_RS22405 or WP_002894255.1 or HK39_RS0127795

6. Dihydrofolate Reductase, EC 1.5.1.3
   7,8-Dihydrofolate + H+ + NADPH <-> NADP+ + 5,6,7,8-Tetrahydrofolate  (cytoplasm)
   Genes: HK39_RS03580 or WP_002888320.1 or HK39_RS22405 or HK39_RS0127795 or WP_002894255.1

7. 5-Formyltetrahydrofolate:L-glutamate N-formiminotransferase
   5-formyltetrahydrofolate(2-) + L-glutamate <-> H+ + N-Formyl-L-glutamate + 5,6,7,8-Tetrahydrofolate  (cytoplasm)
   Genes: HK39_RS09130 or WP_002919147.1

8. TetrahydrofolateL-glutamate gamma-ligase (ADP-forming), EC 6.3.2.17
   ATP + L-glutamate + 5,6,7,8-Tetrahydrofolate -> ADP + H+ + phosphate + Tetrahydrofolyl-[Glu](2)  (cytoplasm)
   Genes: HK39_RS19045 and HK39_RS19045

9. Glutamate formiminotransferase (EC 2.1.2.5) @ Glutamate formyltransferase
   5-Formiminotetrahydrofolate + L-glutamate <-> N-Formimidoyl-L-glutamate + H+ + 5,6,7,8-Tetrahydrofolate  (cytoplasm)
   Genes: WP_002919147.1 or HK39_RS09130

10. Glycine Cleavage System, EC 2.1.2.10
   Glycine + NAD+ + 5,6,7,8-Tetrahydrofolate -> CO2 + 5,10-Methylenetetrahydrofolate + NADH + Ammonium  (cytoplasm)
   Genes: WP_002909092.1 or WP_004151782.1 or WP_004152007.1 or HK39_RS01320

11. methylenetetrahydrofolate reductase NADPH2, EC 1.5.1.20
   5-Methyltetrahydrofolate + NADP+ <-> 2 H+ + 5,10-Methylenetetrahydrofolate + NADPH  (cytoplasm)
   Genes: HK39_RS20300 or WP_002882952.1

12. Methylenetetrahydrofolate Dehydrogenase (NADP), EC 1.5.1.5
   5,10-Methylenetetrahydrofolate + NADP+ <-> 5,10-Methenyltetrahydrofolate + NADPH  (cytoplasm)
   Genes: HK39_RS24130 and HK39_RS24130

13. aminomethyltransferase
   5-formyltetrahydrofolate(2-) + H+ <-> H2O + 5,10-Methenyltetrahydrofolate  (cytoplasm)
   Genes: WP_004152007.1 or HK39_RS01320

14. Methenyltetrahydrofolate Cyclohydrolase, EC 3.5.4.9
   H2O + 5,10-Methenyltetrahydrofolate <-> 10-Formyltetrahydrofolate + H+  (cytoplasm)
   Genes: HK39_RS24130 and HK39_RS24130

15. Folylpolyglutamate Synthetase (10Fthf), EC 6.3.2.17
   10-Formyltetrahydrofolate + ATP + 4 L-glutamate -> 10-formyltetrahydrofolate-[Glu](5) + ADP + 3 H2O + H+ + phosphate  (cytoplasm)
   Genes: HK39_RS19045 and HK39_RS19045

16. formyltetrahydrofolate deformylase, EC 3.5.1.10
   10-Formyltetrahydrofolate + H2O -> Formate + H+ + 5,6,7,8-Tetrahydrofolate  (cytoplasm)
   Genes: HK39_RS07190 or WP_004151854.1

17. rxn03005
   N2-Formyl-N1-(5-phospho-D-ribosyl)glycinamide + 2 H+ + 5,6,7,8-Tetrahydrofolate <-> N1-(5-Phospho-D-ribosyl)glycinamide + H2O + 5,10-Methenyltetrahydrofolate  (cytoplasm)
   Genes: WP_004152007.1 or HK39_RS01320

18. dihydropteroate synthase, EC 2.5.1.15
   2-Amino-4-hydroxy-6-hydroxymethyl-7,8-dihydropteridine diphosphate + 4-Aminobenzoate -> Dihydropteroate + Diphosphate  (cytoplasm)
   Genes: WP_002918371.1 or HK39_RS13115 or WP_002898157.1

19. alkaline phosphatase (Dihydroneopterin), EC 3.1.3.1
   7,8-dihydroneopterin 3-triphosphate(4-) + 3 H2O -> Dihydroneopterin + 2 H+ + 3 phosphate  (cytoplasm)
   Genes: WP_002902516.1 or WP_002904861.1 or WP_002904854.1 or HK39_RS23310 or WP_004232385.1

20. dihydroneopterin aldolase, EC 4.1.2.25
   Dihydroneopterin -> 2-Amino-4-hydroxy-6-hydroxymethyl-7,8-dihydropteridine + glycolaldehyde  (cytoplasm)
   Genes: HK39_RS14670

21. 2-amino-4-hydroxy-6-hydroxymethyldihydropteridine diphosphokinase, EC 2.7.6.3
   2-Amino-4-hydroxy-6-hydroxymethyl-7,8-dihydropteridine + ATP -> 2-Amino-4-hydroxy-6-hydroxymethyl-7,8-dihydropteridine diphosphate + AMP + H+  (cytoplasm)
   Genes: WP_004151947.1 or HK39_RS07280

22. Meso-diaminopimelate D-dehydrogenase, EC 1.4.1.16
   meso-2,6-Diaminoheptanedioate + H2O + NADP+ <-> H+ + L-2-Amino-6-oxopimelate + NADPH + Ammonium  (cytoplasm)
   Genes: WP_004151574.1 or WP_002901393.1

23. 5-Formethyltetrahydrofolate Cyclo-Ligase, EC 6.3.3.2
   5-formyltetrahydrofolate(2-) + ATP -> ADP + 5,10-Methenyltetrahydrofolate + phosphate  (cytoplasm)
   Genes: HK39_RS09920 or WP_002916490.1 or WP_002905758.1 or HK39_RS13605 or WP_002905503.1

24. GTP 7, 8-8, 9-Dihydrolase, EC 3.5.4.16
   GTP + H2O -> Formamidopyrimidine nucleoside triphosphate  (cytoplasm)
   Genes: HK39_RS05875 or HK39_RS06060 or WP_002912741.1

25. Formamidopyrimidine Nucleoside Triphosphate 7, 8-8, 9-Dihydrolase, EC 3.5.4.16
   Formamidopyrimidine nucleoside triphosphate + H2O -> 2,5-Diaminopyrimidine nucleoside triphosphate + Formate + H+  (cytoplasm)
   Genes: HK39_RS05875 or WP_002912741.1 or HK39_RS06060

26. GTP 7, 8-8, 9-Dihydrolase, EC 3.5.4.16
   2,5-Diaminopyrimidine nucleoside triphosphate -> 2,5-Diamino-6-(5-triphosphoryl-3,4-trihydroxy-2-oxopentyl)- amino-4-oxopyrimidine  (cytoplasm)
   Genes: HK39_RS05875 or HK39_RS06060 or WP_002912741.1

27. 2-Amino-4-Hydroxy-6- (Erythro-1, 2, 3-Trihydroxypropyl) Dihydropteridine Triphosphate 7, 8-8, 9-Dihydrolase, EC 3.5.4.16
   7,8-dihydroneopterin 3-triphosphate(4-) + H2O -> 2,5-Diamino-6-(5-triphosphoryl-3,4-trihydroxy-2-oxopentyl)- amino-4-oxopyrimidine  (cytoplasm)
   Genes: HK39_RS05875 or HK39_RS06060 or WP_002912741.1

Genes: HK39_RS09130, WP_002919147.1, HK39_RS17155, WP_002900669.1, HK39_RS13885, HK39_RS25620, HK39_RS18260, WP_002902516.1, WP_002904861.1, WP_002904854.1, HK39_RS23310, WP_004232385.1, WP_004151574.1, WP_002901393.1, HK39_RS03580, WP_002888320.1, HK39_RS22405, WP_002894255.1, HK39_RS0127795, HK39_RS19045, HK39_RS14670, HK39_RS13115, WP_002918371.1, WP_002898157.1, WP_004152007.1, HK39_RS01320, HK39_RS09920, WP_002916490.1, WP_002905758.1, HK39_RS13605, WP_002905503.1, HK39_RS07190, WP_004151854.1, WP_002909092.1, WP_004151782.1, WP_004151947.1, HK39_RS07280, HK39_RS20300, WP_002882952.1, HK39_RS24130, HK39_RS05875, HK39_RS06060, WP_002912741.1

Subsystem: Folate metabolism